Pathway: RNA degradation - Bacillus cereus ATCC 10987
KEGG pathway bca03018
Organism: Bacillus cereus ATCC 10987 (Prokaryotes > Bacteria > Bacilli > Bacillus)
Derived from the reference map by orthology, which does not show that the pathway is active here.
Class: Genetic Information Processing > Folding, sorting and degradation

## Genes
  eno (BCE_5238): enolase [K01689; EC 4.2.1.11]
  pnp (BCE_3845): polyribonucleotide nucleotidyltransferase [K00962; EC 2.7.7.8]
  vacB (BCE_5232): ribonuclease R [K12573; EC 3.1.13.1]
  BCE_0267: ATP-dependent RNA helicase, DEAD/DEAH box family [K05592; EC 5.6.2.7]
  BCE_5592: ATP-dependent RNA helicase, DEAD/DEAH box family [K05592; EC 5.6.2.7]
  BCE_2509: ATP-dependent RNA helicase, DEAD/DEAH box family [K05592; EC 5.6.2.7]
  recQ (BCE_2842): ATP-dependent DNA helicase RecQ [K03654; EC 5.6.2.4]
  BCE_1610: ATP-dependent DNA helicase [K03654; EC 5.6.2.4]
  rho (BCE_5460): transcription termination factor Rho [K03628]
  BCE_3813: HDIG/HD/KH domain protein [K18682; EC 3.1.-.-]
  BCE_4026: conserved hypothetical protein [K12574; EC 3.1.-.-]
  BCE_3833: metallo-beta-lactamase family protein [K12574; EC 3.1.-.-]
  BCE_1730: metallo-beta-lactamase family protein [K12574; EC 3.1.-.-]
  pfk (BCE_4730): phosphofructokinase [K00850; EC 2.7.1.11]
  dnaK (BCE_4395): chaperone protein dnaK [K04043]
  BCE_1142: dnak protein, truncation [K04043]
  BCE_0289: chaperonin family protein [K04077; EC 5.6.1.7]
  hfq (BCE_1744): host factor-I protein [K03666]
  hfq (BCE_3740): host factor-I protein [K03666]
  hfq (BCE_A0146): hfq protein [K03666]
  ppk (BCE_4043): polyphosphate kinase [K00937; EC 2.7.4.1]
